One subsystem of SRR9275463.asm1 (Gibbons-Lab/2021_microbiome_course_data), a genome-scale metabolic model of an organism or community that the file does not name: 4 reactions and 5 genes.
The model file names no subsystems; reactions are grouped by the subsystem or pathway that their identifiers have in BiGG, VMH, KEGG or MetaCyc, so a group may be only a fragment of its pathway.

1. Malic enzyme (NADP), EC 1.1.1.40
   L-Malate + NADP+ -> CO2 + NADPH + Pyruvate  (cytosol)
   Genes: k141_19_13
   Rhea 18253, 18254; KEGG R00216; MetaNetX MNXR101443

2. Inorganic diphosphatase, EC 3.6.1.1
   H2O + Diphosphate -> H+ + 2 Phosphate  (cytosol)
   Genes: k141_24_34 or k141_42_42 or k141_77_196
   Rhea 24576, 24577; KEGG R00004; MetaNetX MNXR100808

3. Inorganic triphosphatase, EC 3.6.1.25
   H2O + Inorganic triphosphate -> H+ + Phosphate + Diphosphate  (cytosol)
   Genes: k141_42_42 or k141_77_196
   Rhea 14157, 14158; KEGG R00138; MetaNetX MNXR103069

4. Phosphoenolpyruvate carboxylase, EC 4.1.1.31
   CO2 + H2O + Phosphoenolpyruvate -> H+ + Oxaloacetate + Phosphate  (cytosol)
   Genes: k141_69_72
   Rhea 23072, 23073; KEGG R00345; MetaNetX MNXR103096

Genes: k141_19_13, k141_24_34, k141_42_42, k141_77_196, k141_69_72

Subsystem: Anaplerotic Reactions